simpleRev_recon3 (sysbiolux/ISB705MetabolicNetworkModeling): Pentose phosphate pathway
Organism: Homo sapiens
41 reactions and 23 genes.

reaction | equation | compartment | EC | gene rule | PMID
ARABR: Arabinose Reductase | H+ + NADPH + L-Arabinose -> NADP+ + L-Arabinitol | cytosol | 1.1.1.21 | AKR1A1 or AKR7A2 or AKR1A1 or AKR1B1 | 12071861, 12359133, 15234337, 9823300
ABTD: L-Arabinitol 4-Dehydrogenase | NAD+ + L-Arabinitol <-> H+ + NADH + L-Xylulose | cytosol | 1.1.1.12 | - | 12359133, 13922173, 15234337
DGULND: Dehydro-L-Gulonate Decarboxylase | H+ + 3-Dehydro-L-Gulonate <-> CO2 + L-Xylulose | cytosol | 4.1.1.34 | - | 6821187
XYLUR: Xylulose Reductase | H+ + NADPH + L-Xylulose <-> NADP+ + Xylitol | cytosol | 1.1.1.10 | DCXR | 11882650, 6821187
XYLTD_Dr: Xylitol Dehydrogenase (D-Xyulose-Forming) | NAD+ + Xylitol <-> H+ + NADH + D-Xylulose | cytosol | 1.1.1.9 | - | 6821187
XYLK: Xylulokinase | ATP + D-Xylulose -> H+ + ADP + D-Xylulose 5-Phosphate | cytosol | 2.7.1.17 | XYLB | -
RPEc: Ribulose 5-Phosphate 3-Epimerase | 2 D-Ribulose 5-Phosphate <-> 2 D-Xylulose 5-Phosphate | cytosol | 5.1.3.1 | RPE or RPE | 4382012, 13575411
RPE: Ribulose 5-Phosphate 3-Epimerase | D-Ribulose 5-Phosphate <-> D-Xylulose 5-Phosphate | cytosol | 5.1.3.1 | RPE or RPE | -
TKT1: Transketolase | D-Xylulose 5-Phosphate + Alpha-D-Ribose 5-Phosphate <-> Glyceraldehyde 3-Phosphate + Sedoheptulose 7-Phosphate | cytosol | 2.2.1.1 | TKT or TKTL2 or TKTL1 | -
TALA: Transaldolase | Glyceraldehyde 3-Phosphate + Sedoheptulose 7-Phosphate <-> D-Fructose 6-Phosphate + D-Erythrose 4-Phosphate | cytosol | 2.2.1.2 | TALDO1 | -
TKT2: Transketolase | D-Xylulose 5-Phosphate + D-Erythrose 4-Phosphate <-> Glyceraldehyde 3-Phosphate + D-Fructose 6-Phosphate | cytosol | 2.2.1.1 | TKT or TKTL2 or TKTL1 | -
r0784: Xylitol:NAD Oxidoreductase Pentose And Glucuronate Interconversions | NAD+ + Xylitol <-> H+ + NADH + L-Xylulose | cytosol | 1.1.1.15 | - | 13373783
ABTD1: L-Arabinitol 4-Dehydrogenase | NAD+ + D-Arabitol <-> H+ + NADH + L-Xylulose | cytosol | 3.1.1.4 | - | 16435225
HMR_4592: Xylitol:NADP+ Oxidoreductase | H+ + NADPH + Aldehydo-D-Xylose <-> NADP+ + Xylitol | cytosol | 1.1.1.21 | AKR1B1 or AKR1B10 | -
G6PDH1rer: Glucose-6-Phosphate Dehydrogenase, Endoplasmic Reticulum | NAD+ + D-Glucose 6-Phosphate <-> H+ + NADH + 6-Phospho-D-Glucono-1,5-Lactone | endoplasmic reticulum | 1.1.1.47 | H6PD | 10349511, 12831846, 2156506
G6PDH2rer: Glucose 6-Phosphate Dehydrogenase, Endoplasmic Reticulum | NADP+ + D-Glucose 6-Phosphate <-> H+ + NADPH + 6-Phospho-D-Glucono-1,5-Lactone | endoplasmic reticulum | 1.1.1.47 | H6PD or G6PD | 10349511, 12831846, 2156506
PGLer: 6-Phosphogluconolactonase, Endoplasmic Reticulum | H2O + 6-Phospho-D-Glucono-1,5-Lactone -> H+ + 6-Phospho-D-Gluconate | endoplasmic reticulum | 3.1.1.31 | H6PD | 10349511, 12831846, 2156506
GNDer: Phosphogluconate Dehydrogenase, Endoplasmic Reticulum | NADP+ + 6-Phospho-D-Gluconate -> NADPH + CO2 + D-Ribulose 5-Phosphate | endoplasmic reticulum | 1.1.1.44 | PGD | 2156506
r0249: D-Ribose-5-Phosphate Ketol-Isomerase | Alpha-D-Ribose 5-Phosphate <-> D-Ribulose 5-Phosphate | endoplasmic reticulum | 5.3.1.6 | RPIA | 14690456, 14988808, 15234337, 2843500
GULN3D: L-Gulonate 3-Dehydrogenase | NAD+ + L-Gulonate <-> H+ + NADH + 3-Dehydro-L-Gulonate | cytosol | 1.1.1.45 | - | 6821187
GULNDer: Gulonate Dehydrogenase, Endoplasmic Reticulum | H+ + NADPH + D-Glucuronate <-> NADP+ + L-Gulonate | endoplasmic reticulum | 1.1.1.19 | - | 9296457
RBK_D: D-Ribulokinase | ATP + D-Ribulose -> H+ + ADP + D-Ribulose 5-Phosphate | cytosol | 2.7.1.47 | RBKS | 15234337
RPI: Ribose-5-Phosphate Isomerase | Alpha-D-Ribose 5-Phosphate <-> D-Ribulose 5-Phosphate | cytosol | 5.3.1.6 | RPIA | -
UDPG1P: UDPglucuronate Uridine-Monophosphohydrolase | H2O + Uridine-5'-Diphosphate-Glucuronate -> 2 H+ + Uridine-5'-Monophosphate + D-Glucuronate 1-Phosphate | cytosol | - | - | -
GUR1PP: Glucuronate 1-Phosphate Phosphatase | H2O + D-Glucuronate 1-Phosphate -> Orthophosphate + D-Glucuronate | cytosol | - | - | -
UDPGNP: UDPglucuronate Uridine-Diphosphohydrolase | H2O + Uridine-5'-Diphosphate-Glucuronate -> H+ + Uridine Diphosphate + D-Glucuronate | cytosol | 2.4.1.17, 3.2.1 | - | 9296457
r0796: Ribitol:NAD+ 2-Oxidoreductase Pentose And Glucuronate Interconversions | H+ + NADH + D-Ribose -> NAD+ + D-Ribitol | cytosol | 1.1.1.21 | - | 15234337
RE0124C: Diamine N-Acetyltransferase | ATP + D-Gluconate <-> H+ + ADP + 6-Phospho-D-Gluconate | cytosol | 2.3.1.57 | - | 10978316
GNDc: Phosphogluconate Dehydrogenase | 3 NADP+ + 3 6-Phospho-D-Gluconate -> 3 NADPH + 3 CO2 + 3 D-Ribulose 5-Phosphate | cytosol | 1.1.1.44 | PGD | 4382012, 13575411
GND: Phosphogluconate Dehydrogenase | NADP+ + 6-Phospho-D-Gluconate -> NADPH + CO2 + D-Ribulose 5-Phosphate | cytosol | 1.1.1.44 | PGD | 8978909
G6PDH2c: Glucose 6-Phosphate Dehydrogenase | 3 NADP+ + 3 D-Glucose 6-Phosphate -> 3 H+ + 3 NADPH + 3 6-Phospho-D-Glucono-1,5-Lactone | cytosol | - | G6PD | 4382012, 13575411
PGLc: 6-Phosphogluconolactonase | 3 H2O + 3 6-Phospho-D-Glucono-1,5-Lactone -> 3 H+ + 3 6-Phospho-D-Gluconate | cytosol | 3.1.1.31 | PGLS | 4382012, 13575411
G6PDH2r: Glucose 6-Phosphate Dehydrogenase | NADP+ + D-Glucose 6-Phosphate <-> H+ + NADPH + 6-Phospho-D-Glucono-1,5-Lactone | cytosol | 1.1.1.49 | G6PD | -
PGL: 6-Phosphogluconolactonase | H2O + 6-Phospho-D-Glucono-1,5-Lactone -> H+ + 6-Phospho-D-Gluconate | cytosol | 3.1.1.31 | PGLS | -
GLYPHEHYc: Hydrolysis of Glycylphenylalanine | H2O + Glycyl-Phenylalanine <-> Glycine + L-Phenylalanine | cytosol | 3.4.11.2, 3.4.13 | - | -
PPM: Phosphopentomutase | Alpha-D-Ribose 1-Phosphate <-> Alpha-D-Ribose 5-Phosphate | cytosol | 5.4.2.7 | PGM1 or PGM2 | -
PRPPS: Phosphoribosylpyrophosphate Synthetase | ATP + Alpha-D-Ribose 5-Phosphate -> H+ + AMP + 5-Phospho-Alpha-D-Ribose 1-Diphosphate | cytosol | 2.7.6.1 | PRPS1L1 or PRPS1 or PRPS1L1 or PRPS2 | -
r0570: 2-Deoxy-D-Ribose 1-Phosphate 1, 5-Phosphomutase Ec:5.4.2.7 | 2-Deoxy-D-Ribose 1-Phosphate <-> 2-Deoxy-D-Ribose 5-Phosphate | cytosol | 5.4.2.7 | PGM2 | 3023765
DRPA: Deoxyribose-Phosphate Aldolase | 2-Deoxy-D-Ribose 5-Phosphate -> Acetaldehyde + Glyceraldehyde 3-Phosphate | cytosol | 4.1.2.4 | DERA | -
RBK: Ribokinase | ATP + D-Ribose -> H+ + ADP + Alpha-D-Ribose 5-Phosphate | cytosol | 2.7.1.15 | RBKS | -
DRBK: Deoxyribokinase | ATP + 2-Deoxy-D-Ribose -> H+ + ADP + 2-Deoxy-D-Ribose 5-Phosphate | cytosol | 2.7.1.15 | RBKS | 9693094

Genes: AKR1A1, AKR7A2, AKR1B1, DERA, H6PD, G6PD, PGD, RBKS, XYLB, DCXR, RPIA, PGLS, RPE, PGM1, PGM2, PRPS1L1, PRPS1, PRPS2, TALDO1, TKT, TKTL2, TKTL1, AKR1B10